iPfal19, curated P. falciparum 3D7 (maureencarey/paradigm): Glycolysis / Gluconeogenesis
Organism: Plasmodium falciparum 3D7
12 reactions and 17 genes.
The model file names no subsystems; reactions are grouped by the subsystem or pathway that their identifiers have in BiGG, VMH, KEGG or MetaCyc, so a group may be only a fragment of its pathway.

- D-Glycerate 2-phosphate ⇌ H2O + Phosphoenolpyruvate in the cytosol. phosphopyruvate hydratase (EC 4.2.1.11), encoded by ENO [PF3D7_1015900]. Rhea 10165, 10166; KEGG R00658; MetaNetX MNXR97932.
- ADP + H+ + Phosphoenolpyruvate → ATP + Pyruvate in the cytosol. Pyruvate kinase (EC 2.7.1.40), encoded by PyrK [PF3D7_0626800]. Rhea 18157, 18158; KEGG R00200; MetaNetX MNXR103371.
- L-Lactate + Nicotinamide adenine dinucleotide ⇌ H+ + Nicotinamide adenine dinucleotide - reduced + Pyruvate in the cytosol. L-lactate dehydrogenase (EC 1.1.1.27), encoded by LDH [PF3D7_1324900] or PF3D7_1325200. Rhea 23447, 23445; KEGG R00703; MetaNetX MNXR101040.
- ATP + D-Glucose → ADP + D-Glucose 6-phosphate + H+ in the cytosol. hexokinase (EC 2.7.1.2, 2.7.1.1), encoded by HK [PF3D7_0624000]. Rhea 17827, 17826; KEGG R00299; MetaNetX MNXR100612.
- D-Glucose 6-phosphate ⇌ D-Fructose 6-phosphate in the cytosol. Glucose-6-phosphate isomerase (EC 5.3.1.9), encoded by GPI [PF3D7_1436000]. MetaNetX MNXR102535.
- ATP + D-Fructose 6-phosphate → ADP + D-Fructose 1,6-bisphosphate + H+ in the cytosol. 6-phosphofructokinase (EC 2.7.1.11), encoded by PFK11 [PF3D7_1128300] or PFK9 [PF3D7_0915400]. Rhea 16110, 16109; MetaNetX MNXR102507.
- D-Fructose 1,6-bisphosphate ⇌ Dihydroxyacetone phosphate + Glyceraldehyde 3-phosphate in the cytosol. Fructose-bisphosphate aldolase (EC 4.1.2.13), encoded by FBPA [PF3D7_1444800]. Rhea 14729, 14731; KEGG R01068; MetaNetX MNXR99459.
- Dihydroxyacetone phosphate ⇌ Glyceraldehyde 3-phosphate in the cytosol. Triose-phosphate isomerase (EC 5.3.1.1), encoded by TIM [PF3D7_1439900]. Rhea 18587, 18588; KEGG R01015; MetaNetX MNXR104918.
- Glyceraldehyde 3-phosphate + Nicotinamide adenine dinucleotide + Phosphate ⇌ 3-Phospho-D-glyceroyl phosphate + H+ + Nicotinamide adenine dinucleotide - reduced in the cytosol. glyceraldehyde-3-phosphate dehydrogenase (phosphorylating) (EC 1.2.1.59, 1.2.1.12), encoded by GAPDH [PF3D7_1462800]. Rhea 10303, 10301; KEGG R01061; MetaNetX MNXR100040.
- 3-Phospho-D-glyceroyl phosphate + ADP → 3-Phospho-D-glycerate + ATP in the cytosol. Phosphoglycerate kinase (EC 2.7.2.3), encoded by PGK [PF3D7_0922500] or PF3D7_1308500. Rhea 14804, 14802; KEGG R01512; MetaNetX MNXR102538.
- D-Glycerate 2-phosphate ⇌ 3-Phospho-D-glycerate in the cytosol. Phosphoglycerate mutase (EC 5.4.2.12, 5.4.2.11, 5.4.2.1), encoded by PGM1 [PF3D7_1120100] or PGM2 [PF3D7_0413500] or PF3D7_0310300. Rhea 15903, 15901; KEGG R01518; MetaNetX MNXR102547.
- Acetate + ATP + Coenzyme A → Acetyl-CoA + ADP + Phosphate in the cytosol. Acetate-CoA ligase (ADP-forming), encoded by PF3D7_1437700.